Taurine and hypotaurine metabolism in Corynebacterium pseudotuberculosis (strain I19)
Subsystem of Path2Models BMID000000142662, a genome-scale metabolic model of Corynebacterium pseudotuberculosis (strain I19). It holds 4 reactions and 5 genes.
The model assigns no subsystems; reactions are grouped by the KEGG pathway of their KEGG reaction, so a group may be only a fragment of its pathway. Arrows are two-way because the pipeline did not curate directions.

1. L-Alanine:NAD+ oxidoreductase (deaminating) (MNXR621_i), EC 1.4.1.1
   H2O + L-alanine zwitterion + NAD(+) ⇌ H(+) + NADH(2-) + NH4(+) + pyruvate  (intracellular)
   Genes: CpI19_1343 or CpI19_1939

2. L-glutamate:NAD+ oxidoreductase (deaminating) (MNXR32818_i), EC 1.4.1.2, 1.4.1.3, 1.4.1.4
   H2O + NAD(+) + L-glutamate ⇌ H(+) + NADH(2-) + NH4(+) + 2-oxoglutarate  (intracellular)
   Genes: CpI19_1344

3. acetyl-CoA:phosphate acetyltransferase (MNXR4502_i), EC 2.3.1.8
   CoA + acetyl phosphate(2-) ⇌ acetyl-CoA(4-) + phosphate  (intracellular)
   Genes: CpI19_1843

4. ATP:acetate phosphotransferase (MNXR390_i), EC 2.7.2.1, 2.7.2.15
   acetyl phosphate(2-) + ADP ⇌ acetate + ATP  (intracellular)
   Genes: CpI19_1842